Porphyrin metabolism - Helicobacter pylori Aklavik117
KEGG pathway hpya00860
Organism: Helicobacter pylori Aklavik117 (Prokaryotes > Bacteria > Campylobacterota > Helicobacter)
The steps and any description are KEGG's general ones. This genome's genes are matched to them by orthology.
Class: Metabolism > Metabolism of cofactors and vitamins

## Heme biosynthesis, plants and bacteria, glutamate => heme (module M00121, complete in this genome)
(1) L-Glutamate => L-Glutamyl-tRNA(Glu). tRNA(Glu) + L-Glutamate + ATP <=> L-Glutamyl-tRNA(Glu) + Diphosphate + AMP (R05578, EC 6.1.1.17). Catalysed by glutamyl-tRNA synthetase: gltX (HPAKL117_02385).
(2) L-Glutamyl-tRNA(Glu) => (S)-4-Amino-5-oxopentanoate. L-Glutamyl-tRNA(Glu) + NADPH + H+ <=> (S)-4-Amino-5-oxopentanoate + tRNA(Glu) + NADP+ (R04109, EC 1.2.1.70). Catalysed by glutamyl-tRNA reductase: hemA (HPAKL117_01200).
(3) (S)-4-Amino-5-oxopentanoate => 5-Aminolevulinate. 5-Aminolevulinate <=> (S)-4-Amino-5-oxopentanoate (R02272, EC 5.4.3.8). Catalysed by glutamate-1-semialdehyde 2,1-aminomutase: HPAKL117_01525.
(4) 5-Aminolevulinate => Porphobilinogen. 2 5-Aminolevulinate <=> Porphobilinogen + 2 H2O (R00036, EC 4.2.1.24). Catalysed by porphobilinogen synthase: HPAKL117_00815.
(5) Porphobilinogen => Hydroxymethylbilane. 4 Porphobilinogen + H2O <=> Hydroxymethylbilane + 4 Ammonia (R00084, EC 2.5.1.61). Catalysed by hydroxymethylbilane synthase: hemC (HPAKL117_01190).
(6) Hydroxymethylbilane => Uroporphyrinogen III. Hydroxymethylbilane <=> Uroporphyrinogen III + H2O (R03165, EC 4.2.1.75). Catalysed by uroporphyrinogen-III synthase: hemD (HPAKL117_05790).
(7) Uroporphyrinogen III => Coproporphyrinogen III. Uroporphyrinogen III <=> Coproporphyrinogen III + 4 CO2 (R03197, EC 4.1.1.37). Catalysed by uroporphyrinogen decarboxylase: hemE (HPAKL117_02855).
(8) Coproporphyrinogen III => Protoporphyrinogen IX. Coproporphyrinogen III + 2 S-Adenosyl-L-methionine <=> Protoporphyrinogen IX + 2 CO2 + 2 L-Methionine + 2 5'-Deoxyadenosine (R06895, EC 1.3.98.3). Catalysed by oxygen-independent coproporphyrinogen III oxidase: HPAKL117_03155.
(9) Protoporphyrinogen IX => Protoporphyrin. Protoporphyrinogen IX + 3 Acceptor <=> Protoporphyrin + 3 Reduced acceptor (R12605, EC 1.3.99.-). Catalysed by protoporphyrinogen IX oxidase: HPAKL117_07130.
(10) Protoporphyrin => Heme. Protoporphyrin + Fe2+ <=> Heme + 2 H+ (R00310, EC 4.98.1.1). Catalysed by protoporphyrin/coproporphyrin ferrochelatase: hemH (HPAKL117_05040).

## Further reactions
  Coproporphyrin III => Fe-coproporphyrin III. Fe-coproporphyrin III + 2 H+ <=> Coproporphyrin III + Fe2+ (R11329, EC 4.99.1.9). Catalysed by protoporphyrin/coproporphyrin ferrochelatase: hemH.
  Uroporphyrinogen I => Coproporphyrinogen I. Uroporphyrinogen I <=> Coproporphyrinogen I + 4 CO2 (R04972, EC 4.1.1.37). Catalysed by uroporphyrinogen decarboxylase: hemE.
  Heme => Biliverdin-IX-delta + Fe2+. Heme + 3 Reduced acceptor + 3 Oxygen <=> Biliverdin-IX-delta + CO + Fe2+ + 3 Acceptor + 3 H2O (R11816, EC 1.14.99.58). Catalysed by heme oxygenase (biliverdin-IX-beta and delta-forming): HPAKL117_01565.
  Heme => Biliverdin-IX-beta + Fe2+. Heme + 3 Reduced acceptor + 3 Oxygen <=> Biliverdin-IX-beta + CO + Fe2+ + 3 Acceptor + 3 H2O (R11817, EC 1.14.99.58). Catalysed by heme oxygenase (biliverdin-IX-beta and delta-forming): HPAKL117_01565.

## Modules complete in this genome
  Heme biosynthesis, plants and bacteria, glutamate => heme (M00121)
